Gut microbiome atlas model msp_1404: Pentose phosphate pathway
Organism: Prevotella bivia (metagenomic species pangenome msp_1404)
9 reactions.
The model file names no subsystems; reactions are grouped by the subsystem or pathway that their identifiers have in BiGG, VMH, KEGG or MetaCyc, so a group may be only a fragment of its pathway.

1. ATP:D-ribose 5-phosphotransferase (rxn00772), EC 2.7.1.15
   ATP + D-Ribose => ADP + ribose-5-phosphate  (cytosol)

2. ATP:D-ribose-5-phosphate pyrophosphotransferase (rxn00770), EC 2.7.6.1
   ATP + ribose-5-phosphate => AMP + PRPP  (cytosol)

3. D-Ribose-5-phosphate ketol-isomerase (rxn00777), EC 5.3.1.6
   ribose-5-phosphate <=> D-Ribulose5-phosphate  (cytosol)

4. D-Ribulose-5-phosphate 3-epimerase (rxn01116), EC 5.1.3.1
   D-Ribulose5-phosphate <=> D-Xylulose5-phosphate  (cytosol)

5. D-Ribose 1,5-phosphomutase (rxn00778), EC 5.4.2.2, 5.4.2.7
   Ribose 1-phosphate <=> ribose-5-phosphate  (cytosol)

6. 2-Deoxy-D-ribose-5-phosphate acetaldehyde-lyase (rxn00784), EC 4.1.2.4
   deoxyribose-5-phosphate <=> Acetaldehyde + Glyceraldehyde3-phosphate  (cytosol)

7. Sedoheptulose-7-phosphate:D-glyceraldehyde-3-phosphate (rxn01200), EC 2.2.1.1
   Glyceraldehyde3-phosphate + Sedoheptulose7-phosphate => ribose-5-phosphate + D-Xylulose5-phosphate  (cytosol)

8. 6-Phospho-D-glucono-1,5-lactone lactonohydrolase (rxn01476), EC 3.1.1.31
   H2O + 6-phospho-D-glucono-1-5-lactone => H+ + 6-Phospho-D-gluconate  (cytosol)

9. glycerate kinase (rxn08647), EC 2.7.1.31
   ATP + Glycerate => ADP + 2-Phospho-D-glycerate  (cytosol)